# Biosynthesis of amino acids - Marinobacter salinisoli
KEGG pathway msan01230
Organism: Marinobacter salinisoli (Prokaryotes > Bacteria > other Gammaproteobacteria > Marinobacter)
Genes are placed on KEGG's reference pathway by orthology. The organism may not use every step.
Class: Pathway map

This map presents a modular architecture of the biosynthesis pathways of twenty amino acids, which may be viewed as consisting of the core part and its extensions. The core part is the KEGG module for conversion of three-carbon compounds from glyceraldehyde-3P to pyruvate, together with the pathways around serine and glycine. This KEGG module is the most conserved one in the KEGG MODULE database and is found in almost all the completely sequenced genomes. The extensions are the pathways containing the reaction modules RM001, RM033, RM032, and RM002 for biosynthesis of branched-chain amino acids (left) and basic amino acids (bottom), and the pathways for biosynthesis of histidine and aromatic amino acids (top right). It is interesting to note that the so-called essential amino acids that cannot be synthesized in human and other organisms generally appear in these extensions. Furthermore, the bottom extension of basic amino acids appears to be most divergent containing multiple pathways for lysine biosynthesis and multiple gene sets for arginine biosynthesis.

Valine/isoleucine biosynthesis, pyruvate => valine / 2-oxobutanoate => isoleucine (module M00019, complete in this genome)
1. Pyruvate => (S)-2-Acetolactate. (S)-2-Acetolactate + CO2 <=> 2 Pyruvate (R00226, EC 2.2.1.6). Catalysed by acetolactate synthase I/II/III large subunit: LPB19_07050, LPB19_08855; acetolactate synthase I/III small subunit: ilvN (LPB19_07055); acetolactate synthase II small subunit: LPB19_08850.
2. (S)-2-Acetolactate <=> 3-Hydroxy-3-methyl-2-oxobutanoic acid (R05071, EC 1.1.1.86). Catalysed by ketol-acid reductoisomerase: ilvC (LPB19_07060).
3. 3-Hydroxy-3-methyl-2-oxobutanoic acid => (R)-2,3-Dihydroxy-3-methylbutanoate. (R)-2,3-Dihydroxy-3-methylbutanoate + NADP+ <=> 3-Hydroxy-3-methyl-2-oxobutanoic acid + NADPH + H+ (R04440, EC 1.1.1.86). Catalysed by ketol-acid reductoisomerase: ilvC.
* Alternative to steps 2-3: (S)-2-Acetolactate => (R)-2,3-Dihydroxy-3-methylbutanoate. (R)-2,3-Dihydroxy-3-methylbutanoate + NADP+ <=> (S)-2-Acetolactate + NADPH + H+ (R04439, EC 1.1.1.86). Catalysed by ketol-acid reductoisomerase: ilvC.
4. (R)-2,3-Dihydroxy-3-methylbutanoate => 3-Methyl-2-oxobutanoic acid. (R)-2,3-Dihydroxy-3-methylbutanoate <=> 3-Methyl-2-oxobutanoic acid + H2O (R04441, EC 4.2.1.9). Catalysed by dihydroxy-acid dehydratase: ilvD (LPB19_07385), ilvD (LPB19_08820).
5. 3-Methyl-2-oxobutanoic acid <=> L-Valine. L-Valine + 2-Oxoglutarate <=> 3-Methyl-2-oxobutanoic acid + L-Glutamate (R01214, EC 2.6.1.42). Catalysed by branched-chain amino acid aminotransferase: LPB19_06585.
6. New starting compound: 2-Oxobutanoate => (S)-2-Aceto-2-hydroxybutanoate. Pyruvate + 2-Oxobutanoate <=> (S)-2-Aceto-2-hydroxybutanoate + CO2 (R08648, EC 2.2.1.6). Catalysed by acetolactate synthase I/II/III large subunit: LPB19_07050, LPB19_08855; acetolactate synthase I/III small subunit: ilvN; acetolactate synthase II small subunit: LPB19_08850.
7. (S)-2-Aceto-2-hydroxybutanoate <=> (R)-3-Hydroxy-3-methyl-2-oxopentanoate (R05069, EC 1.1.1.86). Catalysed by ketol-acid reductoisomerase: ilvC.
8. (R)-3-Hydroxy-3-methyl-2-oxopentanoate => (R)-2,3-Dihydroxy-3-methylpentanoate. (R)-2,3-Dihydroxy-3-methylpentanoate + NADP+ <=> (R)-3-Hydroxy-3-methyl-2-oxopentanoate + NADPH + H+ (R05068, EC 1.1.1.86). Catalysed by ketol-acid reductoisomerase: ilvC.
9. (R)-2,3-Dihydroxy-3-methylpentanoate => (S)-3-Methyl-2-oxopentanoic acid. (R)-2,3-Dihydroxy-3-methylpentanoate <=> (S)-3-Methyl-2-oxopentanoic acid + H2O (R05070, EC 4.2.1.9). Catalysed by dihydroxy-acid dehydratase: ilvD.
10. (S)-3-Methyl-2-oxopentanoic acid <=> L-Isoleucine. L-Isoleucine + 2-Oxoglutarate <=> (S)-3-Methyl-2-oxopentanoic acid + L-Glutamate (R02199, EC 2.6.1.42). Catalysed by branched-chain amino acid aminotransferase: LPB19_06585.

Lysine biosynthesis, succinyl-DAP pathway, aspartate => lysine (module M00016, complete in this genome)
1. L-Aspartate => 4-Phospho-L-aspartate. ATP + L-Aspartate <=> ADP + 4-Phospho-L-aspartate (R00480, EC 2.7.2.4). Catalysed by aspartate kinase: LPB19_04565, LPB19_13575.
2. 4-Phospho-L-aspartate => L-Aspartate 4-semialdehyde. L-Aspartate 4-semialdehyde + Orthophosphate + NADP+ <=> 4-Phospho-L-aspartate + NADPH + H+ (R02291, EC 1.2.1.11). Catalysed by aspartate-semialdehyde dehydrogenase: asd (LPB19_11120).
3. L-Aspartate 4-semialdehyde => (2S,4S)-4-Hydroxy-2,3,4,5-tetrahydrodipicolinate. L-Aspartate 4-semialdehyde + Pyruvate <=> (2S,4S)-4-Hydroxy-2,3,4,5-tetrahydrodipicolinate + H2O (R10147, EC 4.3.3.7). Catalysed by 4-hydroxy-tetrahydrodipicolinate synthase: LPB19_10560.
4. (2S,4S)-4-Hydroxy-2,3,4,5-tetrahydrodipicolinate => 2,3,4,5-Tetrahydrodipicolinate. 2,3,4,5-Tetrahydrodipicolinate + NAD+ + H2O <=> (2S,4S)-4-Hydroxy-2,3,4,5-tetrahydrodipicolinate + NADH + H+ (R04198, EC 1.17.1.8). Catalysed by 4-hydroxy-tetrahydrodipicolinate reductase: dapB (LPB19_01130). Alternatively: 2,3,4,5-Tetrahydrodipicolinate + NADP+ + H2O <=> (2S,4S)-4-Hydroxy-2,3,4,5-tetrahydrodipicolinate + NADPH + H+ (R04199, EC 1.17.1.8). Catalysed by 4-hydroxy-tetrahydrodipicolinate reductase: dapB.
5. 2,3,4,5-Tetrahydrodipicolinate => N-Succinyl-2-L-amino-6-oxoheptanedioate. Succinyl-CoA + 2,3,4,5-Tetrahydrodipicolinate + H2O <=> CoA + N-Succinyl-2-L-amino-6-oxoheptanedioate (R04365, EC 2.3.1.117). Catalysed by 2,3,4,5-tetrahydropyridine-2,6-dicarboxylate N-succinyltransferase: dapD (LPB19_09350).
6. N-Succinyl-2-L-amino-6-oxoheptanedioate => N-Succinyl-LL-2,6-diaminoheptanedioate. N-Succinyl-LL-2,6-diaminoheptanedioate + 2-Oxoglutarate <=> N-Succinyl-2-L-amino-6-oxoheptanedioate + L-Glutamate (R04475, EC 2.6.1.17). Catalysed by N-succinyldiaminopimelate aminotransferase: dapC (LPB19_09360).
7. N-Succinyl-LL-2,6-diaminoheptanedioate => LL-2,6-Diaminoheptanedioate. N-Succinyl-LL-2,6-diaminoheptanedioate + H2O <=> Succinate + LL-2,6-Diaminoheptanedioate (R02734, EC 3.5.1.18). Catalysed by succinyl-diaminopimelate desuccinylase: dapE (LPB19_09345).
8. LL-2,6-Diaminoheptanedioate <=> meso-2,6-Diaminoheptanedioate (R02735, EC 5.1.1.7). Catalysed by diaminopimelate epimerase: dapF (LPB19_05605).
9. meso-2,6-Diaminoheptanedioate => L-Lysine. meso-2,6-Diaminoheptanedioate <=> L-Lysine + CO2 (R00451, EC 4.1.1.20). Catalysed by diaminopimelate decarboxylase: lysA (LPB19_05600).

Shikimate pathway, phosphoenolpyruvate + erythrose-4P => chorismate (module M00022, complete in this genome)
1. Phosphoenolpyruvate + D-Erythrose 4-phosphate => 2-Dehydro-3-deoxy-D-arabino-heptonate 7-phosphate. Phosphoenolpyruvate + D-Erythrose 4-phosphate + H2O <=> 2-Dehydro-3-deoxy-D-arabino-heptonate 7-phosphate + Orthophosphate (R01826, EC 2.5.1.54). Catalysed by 3-deoxy-7-phosphoheptulonate synthase: LPB19_01905, LPB19_11205; 3-deoxy-7-phosphoheptulonate synthase: LPB19_14300.
2. 2-Dehydro-3-deoxy-D-arabino-heptonate 7-phosphate => 3-Dehydroquinate. 2-Dehydro-3-deoxy-D-arabino-heptonate 7-phosphate <=> 3-Dehydroquinate + Orthophosphate (R03083, EC 4.2.3.4). Catalysed by 3-dehydroquinate synthase: aroB (LPB19_06805).
3. 3-Dehydroquinate => 3-Dehydroshikimate. 3-Dehydroquinate <=> 3-Dehydroshikimate + H2O (R03084, EC 4.2.1.10). Catalysed by 3-dehydroquinate dehydratase II: aroQ (LPB19_01710).
4. 3-Dehydroshikimate => Shikimate. Shikimate + NADP+ <=> 3-Dehydroshikimate + NADPH + H+ (R02413, EC 1.1.1.25). Catalysed by shikimate dehydrogenase: aroE (LPB19_04030).
5. Shikimate => Shikimate 3-phosphate. ATP + Shikimate <=> ADP + Shikimate 3-phosphate (R02412, EC 2.7.1.71). Catalysed by shikimate kinase: aroK (LPB19_06800), LPB19_16435.
6. Shikimate 3-phosphate => 5-O-(1-Carboxyvinyl)-3-phosphoshikimate. Phosphoenolpyruvate + Shikimate 3-phosphate <=> Orthophosphate + 5-O-(1-Carboxyvinyl)-3-phosphoshikimate (R03460, EC 2.5.1.19). Catalysed by cyclohexadieny/prephenate dehydrogenase / 3-phosphoshikimate 1-carboxyvinyltransferase: LPB19_13345.
7. 5-O-(1-Carboxyvinyl)-3-phosphoshikimate => Chorismate. 5-O-(1-Carboxyvinyl)-3-phosphoshikimate <=> Chorismate + Orthophosphate (R01714, EC 4.2.3.5). Catalysed by chorismate synthase: aroC (LPB19_11085).

Histidine biosynthesis, PRPP => histidine (module M00026, complete in this genome)
1. 5-Phospho-alpha-D-ribose 1-diphosphate => 1-(5-Phospho-D-ribosyl)-ATP. 1-(5-Phospho-D-ribosyl)-ATP + Diphosphate <=> ATP + 5-Phospho-alpha-D-ribose 1-diphosphate (R01071, EC 2.4.2.17). Catalysed by ATP phosphoribosyltransferase: LPB19_15270; ATP phosphoribosyltransferase regulatory subunit: LPB19_15580.
2. 1-(5-Phospho-D-ribosyl)-ATP => Phosphoribosyl-AMP. 1-(5-Phospho-D-ribosyl)-ATP + H2O <=> Phosphoribosyl-AMP + Diphosphate (R04035, EC 3.6.1.31). Catalysed by phosphoribosyl-ATP pyrophosphohydrolase: LPB19_01580.
3. Phosphoribosyl-AMP => 5-(5-Phospho-D-ribosylaminoformimino)-1-(5-phosphoribosyl)-imidazole-4-carboxamide. Phosphoribosyl-AMP + H2O <=> 5-(5-Phospho-D-ribosylaminoformimino)-1-(5-phosphoribosyl)-imidazole-4-carboxamide (R04037, EC 3.5.4.19). Catalysed by phosphoribosyl-AMP cyclohydrolase: hisI (LPB19_01575).
4. 5-(5-Phospho-D-ribosylaminoformimino)-1-(5-phosphoribosyl)-imidazole-4-carboxamide <=> N-(5'-Phospho-D-1'-ribulosylformimino)-5-amino-1-(5''-phospho-D-ribosyl)-4-imidazolecarboxamide (R04640, EC 5.3.1.16). Catalysed by phosphoribosylformimino-5-aminoimidazole carboxamide ribotide isomerase: hisA (LPB19_00565).
5. N-(5'-Phospho-D-1'-ribulosylformimino)-5-amino-1-(5''-phospho-D-ribosyl)-4-imidazolecarboxamide => D-erythro-1-(Imidazol-4-yl)glycerol 3-phosphate. N-(5'-Phospho-D-1'-ribulosylformimino)-5-amino-1-(5''-phospho-D-ribosyl)-4-imidazolecarboxamide + L-Glutamine <=> D-erythro-1-(Imidazol-4-yl)glycerol 3-phosphate + 1-(5'-Phosphoribosyl)-5-amino-4-imidazolecarboxamide + L-Glutamate (R04558, EC 4.3.2.10). Catalysed by imidazole glycerol-phosphate synthase subunit HisF: hisF (LPB19_00560); imidazole glycerol-phosphate synthase subunit HisH: hisH (LPB19_00570).
6. D-erythro-1-(Imidazol-4-yl)glycerol 3-phosphate => 3-(Imidazol-4-yl)-2-oxopropyl phosphate. D-erythro-1-(Imidazol-4-yl)glycerol 3-phosphate <=> 3-(Imidazol-4-yl)-2-oxopropyl phosphate + H2O (R03457, EC 4.2.1.19). Catalysed by imidazoleglycerol-phosphate dehydratase: hisB (LPB19_00575).
7. 3-(Imidazol-4-yl)-2-oxopropyl phosphate => L-Histidinol phosphate. L-Histidinol phosphate + 2-Oxoglutarate <=> 3-(Imidazol-4-yl)-2-oxopropyl phosphate + L-Glutamate (R03243, EC 2.6.1.9). Catalysed by histidinol-phosphate aminotransferase: hisC (LPB19_04950), LPB19_13350, LPB19_15260.
8. L-Histidinol phosphate => L-Histidinol. Reaction R03013. No gene is listed for this step.
9. L-Histidinol => L-Histidinal. L-Histidinol + NAD+ <=> L-Histidinal + NADH + H+ (R03012, EC 1.1.1.23). Catalysed by histidinol dehydrogenase: hisD (LPB19_15265).
10. L-Histidinal => L-Histidine. L-Histidinal + H2O + NAD+ <=> L-Histidine + NADH + H+ (R01163, EC 1.1.1.23). Catalysed by histidinol dehydrogenase: hisD.

Tryptophan biosynthesis, chorismate => tryptophan (module M00023, complete in this genome)
1. Chorismate => Anthranilate. Chorismate + Ammonia <=> Anthranilate + Pyruvate + H2O (R00985, EC 4.1.3.27). Catalysed by anthranilate synthase component I: LPB19_02040; anthranilate synthase component II: LPB19_02045. Alternatively: Chorismate + L-Glutamine <=> Anthranilate + Pyruvate + L-Glutamate (R00986, EC 4.1.3.27). Catalysed by anthranilate synthase component I: LPB19_02040; anthranilate synthase component II: LPB19_02045.
2. Anthranilate => N-(5-Phospho-D-ribosyl)anthranilate. N-(5-Phospho-D-ribosyl)anthranilate + Diphosphate <=> Anthranilate + 5-Phospho-alpha-D-ribose 1-diphosphate (R01073, EC 2.4.2.18). Catalysed by anthranilate phosphoribosyltransferase: trpD (LPB19_02050).
3. N-(5-Phospho-D-ribosyl)anthranilate <=> 1-(2-Carboxyphenylamino)-1-deoxy-D-ribulose 5-phosphate (R03509, EC 5.3.1.24). Catalysed by phosphoribosylanthranilate isomerase: LPB19_11135.
4. 1-(2-Carboxyphenylamino)-1-deoxy-D-ribulose 5-phosphate => Indoleglycerol phosphate. 1-(2-Carboxyphenylamino)-1-deoxy-D-ribulose 5-phosphate <=> Indoleglycerol phosphate + CO2 + H2O (R03508, EC 4.1.1.48). Catalysed by indole-3-glycerol phosphate synthase: trpC (LPB19_02055).
5. Indoleglycerol phosphate => L-Tryptophan. L-Serine + Indoleglycerol phosphate <=> L-Tryptophan + D-Glyceraldehyde 3-phosphate + H2O (R02722, EC 4.2.1.20). Catalysed by tryptophan synthase alpha chain: trpA (LPB19_11145); tryptophan synthase beta chain: trpB (LPB19_11140).

Glycolysis, core module involving three-carbon compounds (module M00002, complete in this genome)
1. Glycerone phosphate <=> D-Glyceraldehyde 3-phosphate. D-Glyceraldehyde 3-phosphate <=> Glycerone phosphate (R01015, EC 5.3.1.1). Catalysed by triosephosphate isomerase (TIM): LPB19_01085.
2. D-Glyceraldehyde 3-phosphate <=> 3-Phospho-D-glyceroyl phosphate. D-Glyceraldehyde 3-phosphate + Orthophosphate + NAD+ <=> 3-Phospho-D-glyceroyl phosphate + NADH + H+ (R01061, EC 1.2.1.12). Catalysed by glyceraldehyde 3-phosphate dehydrogenase (phosphorylating): gap (LPB19_09960), LPB19_14355.
3. 3-Phospho-D-glyceroyl phosphate <=> 3-Phospho-D-glycerate. ATP + 3-Phospho-D-glycerate <=> ADP + 3-Phospho-D-glyceroyl phosphate (R01512, EC 2.7.2.3). Catalysed by phosphoglycerate kinase: LPB19_00170.
4. 3-Phospho-D-glycerate <=> 2-Phospho-D-glycerate. 2-Phospho-D-glycerate <=> 3-Phospho-D-glycerate (R01518, EC 5.4.2.12). Catalysed by 2,3-bisphosphoglycerate-independent phosphoglycerate mutase: LPB19_00540.
5. 2-Phospho-D-glycerate <=> Phosphoenolpyruvate. 2-Phospho-D-glycerate <=> Phosphoenolpyruvate + H2O (R00658, EC 4.2.1.11). Catalysed by enolase 1/2/3: eno (LPB19_13800).
6. Phosphoenolpyruvate => Pyruvate. ATP + Pyruvate <=> ADP + Phosphoenolpyruvate (R00200, EC 2.7.1.40). Catalysed by pyruvate kinase: pyk (LPB19_09955).

Threonine biosynthesis, aspartate => homoserine => threonine (module M00018, complete in this genome)
1. L-Aspartate => 4-Phospho-L-aspartate. Reaction R00480 (LPB19_04565, LPB19_13575), as in step 1 of module M00016.
2. 4-Phospho-L-aspartate => L-Aspartate 4-semialdehyde. Reaction R02291 (asd), as in step 2 of module M00016.
3. L-Aspartate 4-semialdehyde => L-Homoserine. L-Homoserine + NAD+ <=> L-Aspartate 4-semialdehyde + NADH + H+ (R01773, EC 1.1.1.3). Catalysed by homoserine dehydrogenase: LPB19_07910. Alternatively: L-Homoserine + NADP+ <=> L-Aspartate 4-semialdehyde + NADPH + H+ (R01775, EC 1.1.1.3). Catalysed by homoserine dehydrogenase: LPB19_07910.
4. L-Homoserine => O-Phospho-L-homoserine. ATP + L-Homoserine <=> ADP + O-Phospho-L-homoserine (R01771, EC 2.7.1.39). Catalysed by phosphoserine / homoserine phosphotransferase: thrH (LPB19_11015).
5. O-Phospho-L-homoserine => L-Threonine. O-Phospho-L-homoserine + H2O <=> L-Threonine + Orthophosphate (R01466, EC 4.2.3.1). Catalysed by threonine synthase: LPB19_07915.

Pentose phosphate pathway, non-oxidative phase, fructose-6P => ribose-5P (module M00007, complete in this genome)
1. D-Fructose 6-phosphate + D-Glyceraldehyde 3-phosphate <=> D-Erythrose 4-phosphate + D-Xylulose 5-phosphate (R01067, EC 2.2.1.1). Catalysed by transketolase: tkt (LPB19_00180).
2. D-Erythrose 4-phosphate + D-Fructose 6-phosphate <=> Sedoheptulose 7-phosphate + D-Glyceraldehyde 3-phosphate. Sedoheptulose 7-phosphate + D-Glyceraldehyde 3-phosphate <=> D-Erythrose 4-phosphate + D-Fructose 6-phosphate (R08575, EC 2.2.1.2). Catalysed by transaldolase: tal (LPB19_14290).
3. Sedoheptulose 7-phosphate + D-Glyceraldehyde 3-phosphate <=> D-Ribose 5-phosphate + D-Xylulose 5-phosphate (R01641, EC 2.2.1.1). Catalysed by transketolase: tkt.
4. D-Xylulose 5-phosphate <=> D-Ribulose 5-phosphate. D-Ribulose 5-phosphate <=> D-Xylulose 5-phosphate (R01529, EC 5.1.3.1). Catalysed by ribulose-phosphate 3-epimerase: rpe (LPB19_02030).
5. D-Ribulose 5-phosphate <=> D-Ribose 5-phosphate. D-Ribose 5-phosphate <=> D-Ribulose 5-phosphate (R01056, EC 5.3.1.6). Catalysed by ribose 5-phosphate isomerase A: rpiA (LPB19_01680).

Serine biosynthesis, glycerate-3P => serine (module M00020, complete in this genome)
1. 3-Phospho-D-glycerate <=> 3-Phosphonooxypyruvate. 3-Phospho-D-glycerate + NAD+ <=> 3-Phosphonooxypyruvate + NADH + H+ (R01513, EC 1.1.1.95). Catalysed by D-3-phosphoglycerate dehydrogenase / 2-oxoglutarate reductase: serA (LPB19_15845).
2. 3-Phosphonooxypyruvate <=> O-Phospho-L-serine. O-Phospho-L-serine + 2-Oxoglutarate <=> 3-Phosphonooxypyruvate + L-Glutamate (R04173, EC 2.6.1.52). Catalysed by phosphoserine aminotransferase: serC (LPB19_13360).
3. O-Phospho-L-serine => L-Serine. O-Phospho-L-serine + H2O <=> L-Serine + Orthophosphate (R00582, EC 3.1.3.3). Catalysed by phosphoserine phosphatase: serB (LPB19_15685); phosphoserine / homoserine phosphotransferase: thrH.

Citrate cycle, first carbon oxidation, oxaloacetate => 2-oxoglutarate (module M00010, complete in this genome)
1. Oxaloacetate + Acetyl-CoA => Citrate. Citrate + CoA <=> Acetyl-CoA + H2O + Oxaloacetate (R00351, EC 2.3.3.1, 2.3.3.5). Catalysed by citrate synthase: gltA (LPB19_12760); 2-methylcitrate synthase: prpC (LPB19_10620).
2. Citrate => Isocitrate. Citrate <=> cis-Aconitate + H2O (R01325, EC 4.2.1.3). Catalysed by aconitate hydratase: acnA (LPB19_02640); aconitate hydratase 2 / 2-methylisocitrate dehydratase: LPB19_09695. Then: Isocitrate <=> cis-Aconitate + H2O (R01900, EC 4.2.1.3). Catalysed by aconitate hydratase: acnA; aconitate hydratase 2 / 2-methylisocitrate dehydratase: LPB19_09695. Alternatively: Citrate <=> Isocitrate (R01324, EC 4.2.1.3). Catalysed by aconitate hydratase: acnA; aconitate hydratase 2 / 2-methylisocitrate dehydratase: LPB19_09695.
3. Isocitrate => 2-Oxoglutarate. Isocitrate + NADP+ <=> Oxalosuccinate + NADPH + H+ (R01899, EC 1.1.1.42). Catalysed by isocitrate dehydrogenase: LPB19_04285. Then: Oxalosuccinate <=> 2-Oxoglutarate + CO2 (R00268, EC 1.1.1.42). Catalysed by isocitrate dehydrogenase: LPB19_04285. Alternatively: Isocitrate + NADP+ <=> 2-Oxoglutarate + CO2 + NADPH + H+ (R00267, EC 1.1.1.42). Catalysed by isocitrate dehydrogenase: LPB19_04285.

Proline biosynthesis, glutamate => proline (module M00015, complete in this genome)
1. L-Glutamate => L-Glutamyl 5-phosphate. ATP + L-Glutamate <=> ADP + L-Glutamyl 5-phosphate (R00239, EC 2.7.2.11). Catalysed by glutamate 5-kinase: LPB19_06930.
2. L-Glutamyl 5-phosphate => L-Glutamate 5-semialdehyde. L-Glutamate 5-semialdehyde + Orthophosphate + NADP+ <=> L-Glutamyl 5-phosphate + NADPH + H+ (R03313, EC 1.2.1.41). Catalysed by glutamate-5-semialdehyde dehydrogenase: LPB19_07415.
3. L-Glutamate 5-semialdehyde => (S)-1-Pyrroline-5-carboxylate. L-Glutamate 5-semialdehyde <=> (S)-1-Pyrroline-5-carboxylate + H2O (R03314). Non-enzymatic.
4. (S)-1-Pyrroline-5-carboxylate => L-Proline. L-Proline + NADP+ <=> (S)-1-Pyrroline-5-carboxylate + NADPH + H+ (R01251, EC 1.5.1.2). Catalysed by pyrroline-5-carboxylate reductase: LPB19_05800.

Arginine biosynthesis, ornithine => arginine (module M00844, complete in this genome)
1. Carbamoyl phosphate + L-Ornithine => L-Citrulline. Carbamoyl phosphate + L-Ornithine <=> Orthophosphate + L-Citrulline (R01398, EC 2.1.3.3). Catalysed by ornithine carbamoyltransferase: argF (LPB19_07845).
2. L-Citrulline + L-Aspartate => N-(L-Arginino)succinate. ATP + L-Citrulline + L-Aspartate <=> AMP + Diphosphate + N-(L-Arginino)succinate (R01954, EC 6.3.4.5). Catalysed by argininosuccinate synthase: LPB19_14915.
3. N-(L-Arginino)succinate => L-Arginine + Fumarate. N-(L-Arginino)succinate <=> Fumarate + L-Arginine (R01086, EC 4.3.2.1). Catalysed by argininosuccinate lyase: argH (LPB19_05580).

Cysteine biosynthesis, serine => cysteine (module M00021, complete in this genome)
1. L-Serine => O-Acetyl-L-serine. L-Serine + Acetyl-CoA <=> O-Acetyl-L-serine + CoA (R00586, EC 2.3.1.30). Catalysed by serine O-acetyltransferase: cysE (LPB19_12950).
2. O-Acetyl-L-serine + Hydrogen sulfide => L-Cysteine. O-Acetyl-L-serine + Hydrogen sulfide <=> L-Cysteine + Acetate (R00897, EC 2.5.1.47). Catalysed by cysteine synthase: cysK (LPB19_02820), LPB19_03450.

Methionine biosynthesis, aspartate => homoserine => methionine (module M00017, partly present)
1. L-Aspartate => 4-Phospho-L-aspartate. Reaction R00480 (LPB19_04565, LPB19_13575), as in step 1 of module M00016.
2. 4-Phospho-L-aspartate => L-Aspartate 4-semialdehyde. Reaction R02291 (asd), as in step 2 of module M00016.
3. L-Aspartate 4-semialdehyde => L-Homoserine. Reaction R01773 (LPB19_07910), as in step 3 of module M00018. Alternatively: Reaction R01775 (LPB19_07910), as in step 3 of module M00018.
4. L-Homoserine => O-Succinyl-L-homoserine. Succinyl-CoA + L-Homoserine <=> CoA + O-Succinyl-L-homoserine (R01777, EC 2.3.1.46). Catalysed by homoserine O-acetyltransferase/O-succinyltransferase: LPB19_05785.
5. O-Succinyl-L-homoserine => L-Cystathionine. Reaction R03260. No gene is listed for this step.
6. From the product of step 3: L-Homoserine => O-Phospho-L-homoserine. Reaction R01771 (thrH), as in step 4 of module M00018.
7. O-Phospho-L-homoserine => L-Cystathionine. Reaction R13363. No gene is listed for this step.
8. L-Cystathionine => L-Homocysteine. L-Cystathionine + H2O <=> L-Homocysteine + Ammonia + Pyruvate (R01286, EC 4.4.1.13). Catalysed by cysteine-S-conjugate beta-lyase: LPB19_03235.
9. L-Homocysteine => L-Methionine. 5-Methyltetrahydrofolate + L-Homocysteine <=> Tetrahydrofolate + L-Methionine (R00946, EC 2.1.1.13). Catalysed by 5-methyltetrahydrofolate--homocysteine methyltransferase: metH (LPB19_11300).

Arginine biosynthesis, glutamate => acetylcitrulline => arginine (module M00845, partly present)
1. L-Glutamate => N-Acetyl-L-glutamate. Acetyl-CoA + L-Glutamate <=> CoA + N-Acetyl-L-glutamate (R00259, EC 2.3.1.1). Catalysed by glutamate N-acetyltransferase / amino-acid N-acetyltransferase: argJ (LPB19_07290); amino-acid N-acetyltransferase: argA (LPB19_02155).
2. N-Acetyl-L-glutamate => N-Acetyl-L-glutamate 5-phosphate. ATP + N-Acetyl-L-glutamate <=> ADP + N-Acetyl-L-glutamate 5-phosphate (R02649, EC 2.7.2.8). Catalysed by acetylglutamate kinase: argB (LPB19_02170).
3. N-Acetyl-L-glutamate 5-phosphate => N-Acetyl-L-glutamate 5-semialdehyde. N-Acetyl-L-glutamate 5-semialdehyde + Orthophosphate + NADP+ <=> N-Acetyl-L-glutamate 5-phosphate + NADPH + H+ (R03443, EC 1.2.1.38). Catalysed by N-acetyl-gamma-glutamyl-phosphate reductase: LPB19_06105.
4. N-Acetyl-L-glutamate 5-semialdehyde => N-Acetylornithine. Reaction R02283. No gene is listed for this step.
5. N-Acetylornithine + Carbamoyl phosphate => N-Acetyl-L-citrulline. Reaction R07245. No gene is listed for this step.
6. N-Acetyl-L-citrulline => L-Citrulline. N-Acetyl-L-citrulline + H2O <=> Acetate + L-Citrulline (R09107, EC 3.5.1.16). Catalysed by acetylornithine deacetylase: argE (LPB19_02160).
7. L-Citrulline + L-Aspartate => N-(L-Arginino)succinate. Reaction R01954 (LPB19_14915), as in step 2 of module M00844.
8. N-(L-Arginino)succinate => L-Arginine + Fumarate. Reaction R01086 (argH), as in step 3 of module M00844.

Ornithine biosynthesis, glutamate => ornithine (module M00028, partly present)
1. L-Glutamate => N-Acetyl-L-glutamate. Reaction R00259 (argJ, argA), as in step 1 of module M00845.
2. N-Acetyl-L-glutamate => N-Acetyl-L-glutamate 5-phosphate. Reaction R02649 (argB), as in step 2 of module M00845.
3. N-Acetyl-L-glutamate 5-phosphate => N-Acetyl-L-glutamate 5-semialdehyde. Reaction R03443 (LPB19_06105), as in step 3 of module M00845.
4. N-Acetyl-L-glutamate 5-semialdehyde => N-Acetylornithine. Reaction R02283. No gene is listed for this step.
5. N-Acetylornithine => L-Ornithine. N-Acetylornithine + H2O <=> Acetate + L-Ornithine (R00669, EC 3.5.1.16). Catalysed by acetylornithine deacetylase: argE. Alternatively: N-Acetylornithine + L-Glutamate <=> L-Ornithine + N-Acetyl-L-glutamate (R02282, EC 2.3.1.35). Catalysed by glutamate N-acetyltransferase / amino-acid N-acetyltransferase: argJ.

Isoleucine biosynthesis, pyruvate => 2-oxobutanoate (module M00535, partly present)
1. Pyruvate => (R)-2-Methylmalate. Reaction R07399. No gene is listed for this step.
2. (R)-2-Methylmalate => 2-Methylmaleate. (R)-2-Methylmalate <=> 2-Methylmaleate + H2O (R03896, EC 4.2.1.35). Catalysed by 3-isopropylmalate/(R)-2-methylmalate dehydratase large subunit: leuC (LPB19_11105), leuC (LPB19_16035); 3-isopropylmalate/(R)-2-methylmalate dehydratase small subunit: leuD (LPB19_11110), leuD (LPB19_16030).
3. 2-Methylmaleate => D-erythro-3-Methylmalate. 2-Methylmaleate + H2O <=> D-erythro-3-Methylmalate (R03898, EC 4.2.1.35). Catalysed by 3-isopropylmalate/(R)-2-methylmalate dehydratase large subunit: leuC; 3-isopropylmalate/(R)-2-methylmalate dehydratase small subunit: leuD.
4. D-erythro-3-Methylmalate => 2-Oxobutanoate. 2-Oxobutanoate + CO2 + NADH + H+ <=> D-erythro-3-Methylmalate + NAD+ (R00994, EC 1.1.1.85). Catalysed by 3-isopropylmalate dehydrogenase: leuB (LPB19_11115).

Tyrosine biosynthesis, chorismate => arogenate => tyrosine (module M00040, partly present)
1. Chorismate <=> Prephenate (R01715, EC 5.4.99.5). Catalysed by chorismate mutase / prephenate dehydratase: pheA (LPB19_13355).
2. Prephenate => L-Arogenate. Reaction R01731. No gene is listed for this step.
3. L-Arogenate => L-Tyrosine. L-Arogenate + NAD+ <=> L-Tyrosine + CO2 + NADH + H+ (R00732, EC 1.3.1.43). Catalysed by cyclohexadieny/prephenate dehydrogenase / 3-phosphoshikimate 1-carboxyvinyltransferase: LPB19_13345.

Formaldehyde assimilation, ribulose monophosphate pathway (module M00345, partly present)
1. D-Ribulose 5-phosphate + Formaldehyde <=> D-arabino-Hex-3-ulose 6-phosphate. Reaction R05338. No gene is listed for this step.
2. D-arabino-Hex-3-ulose 6-phosphate <=> D-Fructose 6-phosphate. Reaction R05339. No gene is listed for this step.
3. D-Fructose 6-phosphate <=> D-Fructose 1,6-bisphosphate. ATP + D-Fructose 6-phosphate <=> ADP + D-Fructose 1,6-bisphosphate (R00756, EC 2.7.1.11). Catalysed by ATP-dependent phosphofructokinase / diphosphate-dependent phosphofructokinase: LPB19_07495.
4. D-Fructose 1,6-bisphosphate <=> D-Glyceraldehyde 3-phosphate. D-Fructose 1,6-bisphosphate <=> Glycerone phosphate + D-Glyceraldehyde 3-phosphate (R01068, EC 4.1.2.13). Catalysed by fructose-bisphosphate aldolase, class I: LPB19_13175; fructose-bisphosphate aldolase, class II: LPB19_00165.

Further reactions
* L-Threonine => 2-Oxobutanoate. L-Threonine <=> 2-Oxobutanoate + Ammonia (R00996, EC 4.3.1.19). Catalysed by threonine dehydratase: ilvA (LPB19_01675).
* L-Methionine => S-Adenosyl-L-methionine. Orthophosphate + Diphosphate + S-Adenosyl-L-methionine <=> ATP + L-Methionine + H2O (R00177, EC 2.5.1.6). Catalysed by S-adenosylmethionine synthetase: LPB19_00190.
* Prephenate => Phenylpyruvate. Prephenate <=> Phenylpyruvate + H2O + CO2 (R01373, EC 4.2.1.51). Catalysed by chorismate mutase / prephenate dehydratase: pheA.
* Phenylpyruvate => L-Phenylalanine. L-Phenylalanine + 2-Oxoglutarate <=> Phenylpyruvate + L-Glutamate (R00694, EC 2.6.1.1, 2.6.1.9). Catalysed by aspartate aminotransferase: LPB19_01960, LPB19_13305; histidinol-phosphate aminotransferase: hisC, LPB19_13350, LPB19_15260.
* Prephenate => 3-(4-Hydroxyphenyl)pyruvate. Prephenate + NAD+ <=> 3-(4-Hydroxyphenyl)pyruvate + CO2 + NADH + H+ (R01728, EC 1.3.1.12). Catalysed by cyclohexadieny/prephenate dehydrogenase / 3-phosphoshikimate 1-carboxyvinyltransferase: LPB19_13345.
* 3-(4-Hydroxyphenyl)pyruvate => L-Tyrosine. L-Tyrosine + 2-Oxoglutarate <=> 3-(4-Hydroxyphenyl)pyruvate + L-Glutamate (R00734, EC 2.6.1.1, 2.6.1.9). Catalysed by aspartate aminotransferase: LPB19_01960, LPB19_13305; histidinol-phosphate aminotransferase: hisC, LPB19_13350, LPB19_15260.
* L-Arogenate => L-Phenylalanine. L-Arogenate <=> L-Phenylalanine + H2O + CO2 (R00691, EC 4.2.1.51). Catalysed by chorismate mutase / prephenate dehydratase: pheA.
* D-Ribose 5-phosphate => 5-Phospho-alpha-D-ribose 1-diphosphate. ATP + D-Ribose 5-phosphate <=> AMP + 5-Phospho-alpha-D-ribose 1-diphosphate (R01049, EC 2.7.6.1). Catalysed by ribose-phosphate pyrophosphokinase: LPB19_07665.
* L-Aspartate 4-semialdehyde => L-2,4-Diaminobutanoate. L-Glutamate + L-Aspartate 4-semialdehyde <=> 2-Oxoglutarate + L-2,4-Diaminobutanoate (R06977, EC 2.6.1.76). Catalysed by diaminobutyrate-2-oxoglutarate transaminase: ectB (LPB19_04560).
* 3-Methyl-2-oxobutanoic acid => alpha-Isopropylmalate. alpha-Isopropylmalate + CoA <=> Acetyl-CoA + 3-Methyl-2-oxobutanoic acid + H2O (R01213, EC 2.3.3.13). Catalysed by 2-isopropylmalate synthase: LPB19_07110, leuA (LPB19_10410).
* alpha-Isopropylmalate => (2R,3S)-3-Isopropylmalate. (2R,3S)-3-Isopropylmalate <=> alpha-Isopropylmalate (R10170, EC 4.2.1.33). Catalysed by 3-isopropylmalate/(R)-2-methylmalate dehydratase large subunit: leuC; 3-isopropylmalate/(R)-2-methylmalate dehydratase small subunit: leuD.
* (2R,3S)-3-Isopropylmalate => 4-Methyl-2-oxopentanoate. (2R,3S)-3-Isopropylmalate + NAD+ <=> 4-Methyl-2-oxopentanoate + CO2 + NADH + H+ (R10052, EC 1.1.1.85). Catalysed by 3-isopropylmalate dehydrogenase: leuB.
* L-Aspartate <=> Oxaloacetate. L-Aspartate + 2-Oxoglutarate <=> Oxaloacetate + L-Glutamate (R00355, EC 2.6.1.1). Catalysed by aspartate aminotransferase: LPB19_01960, LPB19_13305.
* L-Aspartate => L-Asparagine. ATP + L-Aspartate + L-Glutamine + H2O <=> AMP + Diphosphate + L-Asparagine + L-Glutamate (R00578, EC 6.3.5.4). Catalysed by asparagine synthase (glutamine-hydrolysing): asnB (LPB19_09830).
* L-Glutamate => L-Glutamine. ATP + L-Glutamate + Ammonia <=> ADP + Orthophosphate + L-Glutamine (R00253, EC 6.3.1.2). Catalysed by glutamine synthetase: LPB19_00860, LPB19_00870, glnA (LPB19_06545), LPB19_12080.
* L-Glutamine => L-Glutamate. 2 L-Glutamate + NADP+ <=> L-Glutamine + 2-Oxoglutarate + NADPH + H+ (R00114, EC 1.4.1.13). Catalysed by glutamate synthase (NADPH) large chain: gltB (LPB19_06815); glutamate synthase (NADPH) small chain: LPB19_06820.
* L-Threonine <=> Glycine. L-Threonine <=> Glycine + Acetaldehyde (R00751, EC 4.1.2.48). Catalysed by threonine aldolase: LPB19_16570, ltaE (LPB19_16785).
* Glycine <=> L-Serine. 5,10-Methylenetetrahydrofolate + Glycine + H2O <=> Tetrahydrofolate + L-Serine (R00945, EC 2.1.2.1). Catalysed by glycine hydroxymethyltransferase: LPB19_06845.
* L-Serine => Pyruvate. L-Serine <=> Pyruvate + Ammonia (R00220, EC 4.3.1.17, 4.3.1.19). Catalysed by L-serine dehydratase: LPB19_12030; threonine dehydratase: ilvA.
* 2-Oxoglutarate <=> L-Glutamate. L-Alanine + 2-Oxoglutarate <=> Pyruvate + L-Glutamate (R00258, EC 2.6.1.2). Catalysed by alanine-synthesizing transaminase: LPB19_10215.
* (S)-1-Pyrroline-5-carboxylate => L-Proline. L-Proline + NAD+ <=> (S)-1-Pyrroline-5-carboxylate + NADH + H+ (R01248, EC 1.5.1.2). Catalysed by pyrroline-5-carboxylate reductase: LPB19_05800.
* O-Phospho-L-serine => L-Cysteine. O-Phospho-L-serine + Hydrogen sulfide <=> L-Cysteine + Orthophosphate (R07274, EC 2.5.1.47). Catalysed by cysteine synthase: cysK, LPB19_03450.
* O-Acetyl-L-serine => S-Sulfo-L-cysteine. O-Acetyl-L-serine + Thiosulfate <=> S-Sulfo-L-cysteine + Acetate (R03132, EC 2.5.1.144). Catalysed by S-sulfo-L-cysteine synthase (O-acetyl-L-serine-dependent): cysM (LPB19_08035).
* L-Histidinol => L-Histidine. L-Histidinol + 2 NAD+ + H2O <=> L-Histidine + 2 NADH + 2 H+ (R01158, EC 1.1.1.23). Catalysed by histidinol dehydrogenase: hisD.
* L-Leucine <=> 4-Methyl-2-oxopentanoate. L-Leucine + 2-Oxoglutarate <=> 4-Methyl-2-oxopentanoate + L-Glutamate (R01090, EC 2.6.1.42). Catalysed by branched-chain amino acid aminotransferase: LPB19_06585.

Modules complete in this genome
* Valine/isoleucine biosynthesis, pyruvate => valine / 2-oxobutanoate => isoleucine (M00019)
* Serine biosynthesis, glycerate-3P => serine (M00020)
* Cysteine biosynthesis, serine => cysteine (M00021)
* Shikimate pathway, phosphoenolpyruvate + erythrose-4P => chorismate (M00022)
* Tryptophan biosynthesis, chorismate => tryptophan (M00023)
* Histidine biosynthesis, PRPP => histidine (M00026)
* Ectoine biosynthesis, aspartate => ectoine (M00033)
* Citrate cycle, first carbon oxidation, oxaloacetate => 2-oxoglutarate (M00010)
* Glycolysis, core module involving three-carbon compounds (M00002)
* PRPP biosynthesis, ribose-5P => PRPP (M00005)
* Pentose phosphate pathway, non-oxidative phase, fructose-6P => ribose-5P (M00007)
* Proline biosynthesis, glutamate => proline (M00015)
* Lysine biosynthesis, succinyl-DAP pathway, aspartate => lysine (M00016)
* Threonine biosynthesis, aspartate => homoserine => threonine (M00018)
* Isoleucine biosynthesis, threonine => 2-oxobutanoate => isoleucine (M00570)
* Leucine biosynthesis, 2-oxoisovalerate => 2-oxoisocaproate (M00432)
* Arginine biosynthesis, ornithine => arginine (M00844)
